Cardiolipin Biosynthesis CL(10:0/25:0/a-25:0/a-25:0) (SMP0179157)

Organism: Homo sapiens
Category: Metabolite Pathway / Metabolic

Description:
Cardiolipin (CL) is an important component of the inner mitochondrial membrane where it constitutes about 20% of the total lipid composition. It is essential for the optimal function of numerous enzymes that are involved in mitochondrial energy metabolism (Wikipedia). Cardiolipin biosynthesis occurs mainly in the mitochondria, but there also exists an alternative synthesis route for CDP-diacylglycerol that takes place in the endoplasmic reticulum. This second route may supplement this pathway. All membrane-localized enzymes are coloured dark green in the image. First, dihydroxyacetone phosphate (or glycerone phosphate) from glycolysis is used by the cytosolic enzyme glycerol-3-phosphate dehydrogenase [NAD(+)] to synthesize sn-glycerol 3-phosphate. Second, the mitochondrial outer membrane enzyme glycerol-3-phosphate acyltransferase esterifies an acyl-group to the sn-1 position of sn-glycerol 3-phosphate to form 1-acyl-sn-glycerol 3-phosphate (lysophosphatidic acid or LPA). Third, the enzyme 1-acyl-sn-glycerol-3-phosphate acyltransferase converts LPA into phosphatidic acid (PA or 1,2-diacyl-sn-glycerol 3-phosphate) by esterifying an acyl-group to the sn-2 position of the glycerol backbone. PA is then transferred to the inner mitochondrial membrane to continue cardiolipin synthesis. Fourth, magnesium-dependent phosphatidate cytidylyltransferase catalyzes the conversion of PA into CDP-diacylglycerol. Fifth, CDP-diacylglycerol--glycerol-3-phosphate 3-phosphatidyltransferase synthesizes phosphatidylglycerophosphate (PGP). Sixth, phosphatidylglycerophosphatase and protein-tyrosine phosphatase dephosphorylates PGP to form phosphatidylglycerol (PG). Last, cardiolipin synthase catalyzes the synthesis of cardiolipin by transferring a phosphatidyl group from a second CDP-diacylglycerol to PG. It requires a divalent metal cation cofactor.

References:
PMID 16678169, PMID 21173190, PMID 22409430, PMID 18238778, PMID 16460752, PMID 24549054, PMID 7772607, PMID 14702039, PMID 17974005